One subsystem of AGORA2 Staphylococcus aureus M0035, a genome-scale metabolic model of Staphylococcus aureus M0035, version 2.01: 21 reactions and 21 genes.

reaction | equation | compartment | EC | gene rule | PMID
aconitase (half-reaction A, Citrate hydro-lyase) | Citrate ⇌ cis-Aconitate + H2O | cytosol | 4.2.1.3 | unknown gene and SWG_RS08170 | -
aconitase (half-reaction B, Isocitrate hydro-lyase) | cis-Aconitate + H2O ⇌ Isocitrate | cytosol | 4.2.1.3 | unknown gene and SWG_RS08170 | -
isocitrate dehydrogenase NAD irreversible | Isocitrate + NAD+ → 2-Oxoglutarate + CO2 + NADH | cytosol | - | - | -
2-oxoglutarate synthase (rev) | CO2 + Reduced ferredoxin + Succinyl-CoA ⇌ 2-Oxoglutarate + CoA + Oxidized ferredoxin + H+ | cytosol | 1.2.7.3 | SWG_RS07865 or SWG_RS07870 | -
2-oxoglutarate dehydrogenase | 2-Oxoglutarate + H+ + Thiamine diphosphate → 3-Carboxy-1-hydroxypropyl-ThPP + CO2 | cytosol | 1.2.4.2 | 1157006.3.876_12.peg or 1157006.3.877_11.peg | -
3-Carboxy-1-hydroxypropyl-ThPP:lipoamide | 3-Carboxy-1-hydroxypropyl-ThPP + lipoamide ⇌ S-Succinyldihydrolipoamide + Thiamine diphosphate | cytosol | 1.2.4.2 | 1157006.3.876_12.peg or 1157006.3.877_11.peg | -
Isocitrate Dehydrogenase (NADP) | Isocitrate + NADP+ → 2-Oxoglutarate + CO2 + NADPH | cytosol | 1.1.1.42 | 1157006.3.1215_7.peg | -
Oxaloacetate synthase, reversible | Citrate + CoA + H+ ⇌ Acetyl-CoA + H2O + Oxaloacetate | cytosol | 2.3.3.1, 2.3.3.3, 4.1.3.7 | 1157006.3.1216.peg | -
Malate Dehydrogenase | L-malate + NAD+ ⇌ H+ + NADH + Oxaloacetate | cytosol | 1.1.1.299, 1.1.1.37 | 1157006.3.2438_38.peg | -
phosphoenolpyruvate carboxykinase | ATP + Oxaloacetate → ADP + CO2 + Phosphoenolpyruvate | cytosol | 4.1.1.49 | 1157006.3.1306_20.peg | -
succinate dehyrdogenase | FADH2 + Ubiquinone-8 ⇌ FAD + Ubiquinol-8 | cytosol | 1.3.99.1 | (SWG_RS07150 and SWG_RS07145) or SWG_RS07140 | -
fumarate reductase | Fumarate + Ubiquinol-8 → Ubiquinone-8 + Succinate | cytosol | 1.3.99.1 | - | -
succinate dehydrogenase | FAD + Succinate ⇌ FADH2 + Fumarate | cytosol | 1.3.5.2 | SWG_RS07145 and SWG_RS07140 and SWG_RS07150 | -
Fumarase | Fumarate + H2O ⇌ L-malate | cytosol | 4.2.1.2 | 1157006.3.1367_36.peg | -
(S)-Malate:FAD oxidoreductase, irreversible | FAD + L-malate → FADH2 + Oxaloacetate | cytosol | - | SWG_RS14670 or SWG_RS13495 | -
Malate dehydrogenase (ubiquinone 8 as acceptor) | L-malate + Ubiquinone-8 → Oxaloacetate + Ubiquinol-8 | cytosol | 1.1.5.4 | 1157006.3.1868_40.peg | -
Malate dehydrogenase (menaquinone 8 as acceptor) | L-malate + Menaquinone 8 → Menaquinol 8 + Oxaloacetate | cytosol | 1.1.5.4 | 1157006.3.1868_40.peg | -
succinate dehydrogenase (irreversible) | Ubiquinone-8 + Succinate → Fumarate + Ubiquinol-8 | cytosol | 1.3.5.2 | 1157006.3.605_32.peg or 1157006.3.606_27.peg or 1157006.3.607_28.peg | -
succinate dehydrogenase (irreversible) (menaquinone8) | Menaquinone 8 + Succinate → Fumarate + Menaquinol 8 | cytosol | - | 1157006.3.605_32.peg or 1157006.3.606_27.peg or 1157006.3.607_28.peg | -
succinyl-CoA synthetase (ADP-forming) | ATP + CoA + Succinate ⇌ ADP + phosphate + Succinyl-CoA | cytosol | 6.2.1.5 | 1157006.3.708_21.peg or 1157006.3.709_20.peg | -
succinyl-CoA:enzyme N6-(dihydrolipoyl)lysine S-succinyltransferase, irreversible | dihydrolipoamide + Succinyl-CoA → S-Succinyldihydrolipoamide + CoA | cytosol | - | 1157006.3.876_12.peg or 1157006.3.877_11.peg | -

Subsystem: Citric acid cycle